Cardiolipin Biosynthesis CL(20:2(11Z,14Z)/14:0/22:5(4Z,7Z,10Z,13Z,16Z)/20:3(11Z,14Z,17Z)) (SMP0298618)

Organism: Mus musculus
Category: Metabolite Pathway / Metabolic

Summary
Cardiolipin (CL) is an important component of the inner mitochondrial membrane where it constitutes about 20% of the total lipid composition. It is essential for the optimal function of numerous enzymes that are involved in mitochondrial energy metabolism (Wikipedia). Cardiolipin biosynthesis occurs mainly in the mitochondria, but there also exists an alternative synthesis route for CDP-diacylglycerol that takes place in the endoplasmic reticulum. This second route may supplement this pathway. All membrane-localized enzymes are coloured dark green in the image. First, dihydroxyacetone phosphate (or glycerone phosphate) from glycolysis is used by the cytosolic enzyme glycerol-3-phosphate dehydrogenase [NAD(+)] to synthesize sn-glycerol 3-phosphate. Second, the mitochondrial outer membrane enzyme glycerol-3-phosphate acyltransferase esterifies an acyl-group to the sn-1 position of sn-glycerol 3-phosphate to form 1-acyl-sn-glycerol 3-phosphate (lysophosphatidic acid or LPA). Third, the enzyme 1-acyl-sn-glycerol-3-phosphate acyltransferase converts LPA into phosphatidic acid (PA or 1,2-diacyl-sn-glycerol 3-phosphate) by esterifying an acyl-group to the sn-2 position of the glycerol backbone. PA is then transferred to the inner mitochondrial membrane to continue cardiolipin synthesis. Fourth, magnesium-dependent phosphatidate cytidylyltransferase catalyzes the conversion of PA into CDP-diacylglycerol. Fifth, CDP-diacylglycerol--glycerol-3-phosphate 3-phosphatidyltransferase synthesizes phosphatidylglycerophosphate (PGP). Sixth, phosphatidylglycerophosphatase and protein-tyrosine phosphatase dephosphorylates PGP to form phosphatidylglycerol (PG). Last, cardiolipin synthase catalyzes the synthesis of cardiolipin by transferring a phosphatidyl group from a second CDP-diacylglycerol to PG. It requires a divalent metal cation cofactor.

Proteins
Glycerol-3-phosphate dehydrogenase [NAD(+)], cytoplasmic (Gpd1, P13707); Glycerol-3-phosphate dehydrogenase [NAD(+)], cytoplasmic (Gpd1, Q5DTS5); 1-Acyl-sn-glycerol-3-phosphate acyltransferase epsilon (Agpat5, Q9D1E8); 1-acyl-sn-glycerol-3-phosphate acyltransferase epsilon (Agpat5, Q8CGN6); Phosphatidate cytidylyltransferase 2 (Cds2, Q99L43); Phosphatidate cytidylyltransferase 2 (Cds2, Q6NSU1); CDP-diacylglycerol--glycerol-3-phosphate 3-phosphatidyltransferase, mitochondrial (Pgs1, Q8BHF7); CDP-diacylglycerol--glycerol-3-phosphate 3-phosphatidyltransferase, mitochondrial (Pgs1, Q8R4R7); Phosphatidylglycerophosphatase and protein-tyrosine phosphatase 1 (Ptpmt1, Q66GT5); Phosphatidylglycerophosphatase and protein-tyrosine phosphatase 1 (Ptpmt1, Q9D622); Glycerol-3-phosphate acyltransferase; Cardiolipin synthase

Genes in the diagram
Gpam, Crls1

Metabolites
Coenzyme A; Cytidine monophosphate; Cytidine triphosphate; Dihydroxyacetone phosphate; Eicosadienoyl-CoA; Glycerol 3-phosphate; Hydrogen Ion; LysoPA(20:2(11Z,14Z)/0:0); NAD; NADH; PA(20:2(11Z,14Z)/14:0); PG(16:0/16:0); Phosphate; Pyrophosphate; Tetradecanoyl-CoA ; Water

Reactions among these elements
1. Dihydroxyacetone phosphate + NADH => Glycerol 3-phosphate + NAD; enzyme: Glycerol-3-phosphate dehydrogenase [NAD(+)], cytoplasmic (Gpd1)
2. Eicosadienoyl-CoA + Glycerol 3-phosphate => Coenzyme A + LysoPA(20:2(11Z,14Z)/0:0); enzyme: Glycerol-3-phosphate acyltransferase (Gpam)

References
PMID 3027100, PMID 3755721, PMID 3015943, PMID 1721057, PMID 16682971, PMID 16141072